One subsystem of EMBL GEMs Bacillus sinesaloumensis Marseille P3516, a genome-scale metabolic model of Bacillus sinesaloumensis Marseille P3516: 10 reactions and 12 genes.
The model file names no subsystems; reactions are grouped by the subsystem or pathway that their identifiers have in BiGG, VMH, KEGG or MetaCyc, so a group may be only a fragment of its pathway.

reaction | equation | compartment | EC | gene rule | PMID
Alanine glyoxylate aminotransferase  irreversible | L-Alanine + Glyoxylate <=> Glycine + Pyruvate | cytosol | 2.6.1.44 | WP_077617947.1 | -
Glycine hydroxymethyltransferase, reversible | L-Serine + 5,6,7,8-Tetrahydrofolate <=> Glycine + H2O + 5,10-Methylenetetrahydrofolate | cytosol | 2.1.2.1 | WP_077619916.1 | -
Glycine C-acetyltransferase | Acetyl-CoA + Glycine <=> L-2-Amino-3-oxobutanoate + CoA | cytosol | 2.3.1.37 | WP_077619994.1 | -
D-serine dehydrogenase | NADP+ + D-Serine <=> 2-Aminomalonate semialdehyde + H+ + NADPH | cytosol | - | WP_077619220.1 | -
L-serine dehydrogenase | NADP+ + L-Serine <=> 2-Aminomalonate semialdehyde + H+ + NADPH | cytosol | 1.1.1.276 | WP_077618701.1 or WP_077619220.1 | -
Glycerate kinase | ATP + (R)-Glycerate => D-Glycerate 2-phosphate + ADP + H+ | cytosol | 2.7.1.31 | WP_077619827.1 | -
Phosphoglycerate dehydrogenase | 3-Phospho-D-glycerate + NAD+ => 3-Phosphohydroxypyruvate + H+ + NADH | cytosol | 1.1.1.95 | WP_077620300.1 | -
Phosphoserine transaminase | 3-Phosphohydroxypyruvate + L-Glutamate => 2-Oxoglutarate + O-Phospho-L-serine | cytosol | 2.6.1.52 | WP_077617145.1 | -
Phosphoserine phosphatase (L-serine) | H2O + O-Phospho-L-serine => Phosphate + L-Serine | cytosol | 3.1.3.3 | WP_077619684.1 | -
L-serine deaminase | L-Serine => Ammonium + Pyruvate | cytosol | 4.3.1.19 | WP_077620476.1 or (WP_077617780.1 and WP_077617781.1) | -

Subsystem: Glycine and Serine Metabolism